One subsystem of reconA (resendislab/Modeling_Heterogeneity_Cancer_Metabolism_MICOM), a genome-scale metabolic model of Homo sapiens: 26 reactions and 1 gene.

1. S-Adenosyl-L-homocysteine intracellular diffusion
   S-adenosyl-L-homocysteine [cytoplasm] <=> S-adenosyl-L-homocysteine [endoplasmic reticulum]

2. S-Adenosyl-L-methionine intracellular diffusion
   S-adenosyl-L-methionine [cytoplasm] <=> S-adenosyl-L-methionine [endoplasmic reticulum]

3. intracellular transport
   arachidonate [cytoplasm] <=> arachidonate [endoplasmic reticulum]
   Note: unknown mechanism, presumed diffusion NJ

4. AMP/ATP transporter, endoplasmic reticulum
   ATP(4-) [cytoplasm] + AMP(2-) [endoplasmic reticulum] <=> AMP(2-) [cytoplasm] + ATP(4-) [endoplasmic reticulum]

5. CO2 endoplasmic reticular transport via diffusion
   CO2 [cytoplasm] <=> CO2 [endoplasmic reticulum]

6. COA transporter, endoplasmic reticulum
   coenzyme A(4-) [cytoplasm] <=> coenzyme A(4-) [endoplasmic reticulum]

7. FADH2 transporter, endoplasmic reticulum
   FADH2(2-) [cytoplasm] => FADH2(2-) [endoplasmic reticulum]
   Note: diffusion - but unidirectional uptake into ER (to avoid loops w/ NAD/NADP) NJ

8. FAD transporter, endoplasmic reticulum
   FAD [endoplasmic reticulum] => FAD [cytoplasm]
   Note: diffusion - but unidirectional output from ER (to avoid loops w/ NAD/NADP) NJ

9. FOR transporter, endoplasmic reticulum
   formate [cytoplasm] <=> formate [endoplasmic reticulum]

10. glucuronate endoplasmic reticular transport
   D-glucuronate [cytoplasm] => D-glucuronate [endoplasmic reticulum]

11. L-gulonate endoplasmic reticular export
   L-gulonate [endoplasmic reticulum] => L-gulonate [cytoplasm]

12. H2O endoplasmic reticulum transport
   H2O [cytoplasm] <=> H2O [endoplasmic reticulum]

13. H transporter, endoplasmic reticulum
   H+ [cytoplasm] <=> H+ [endoplasmic reticulum]

14. NADPH transporter, endoplasmic reticulum
   NADPH(4-) [cytoplasm] => NADPH(4-) [endoplasmic reticulum]
   Note: diffusion - but unidirectional uptake into ER (to avoid loops w/ NAD/NADP) NJ

15. NADP transporter, endoplasmic reticulum
   NADP(3-) [endoplasmic reticulum] => NADP(3-) [cytoplasm]
   Note: diffusion - but unidirectional output from ER (to avoid loops w/ NAD/NADP) NJ

16. O2  transport, endoplasmic reticulum
   dioxygen [cytoplasm] <=> dioxygen [endoplasmic reticulum]

17. Diphosphate transporter, endoplasmic reticulum
   diphosphate(3-) [cytoplasm] <=> diphosphate(3-) [endoplasmic reticulum]

18. Transport reaction
   linoleoyl-CoA [cytoplasm] <=> linoleoyl-CoA [endoplasmic reticulum]
   Evidence: PMID 17466261

19. Utilized transport
   gamma-linolenoyl-CoA(4-) [cytoplasm] <=> gamma-linolenoyl-CoA(4-) [endoplasmic reticulum]
   Evidence: PMID 10049700, 10574970, 11389679, 11557028, 11564694, 12824232, 12930836, 14574404, 16288981, 911815

20. transport of palmitoyl coA into the enterocytes
   palmitoyl-CoA(4-) [cytoplasm] <=> palmitoyl-CoA(4-) [endoplasmic reticulum]
   Genes: FABP1
   Evidence: PMID 9054409, 20522896, 19280719, 9082452, 9555061
   Note: crystal structure of LFAB revealed 2 binding sites (in contrast to IFAB which has 1:1 stoichiometry) for oleate (PMID: 9054409). LFAB is expressed in liver, kidney, intestine, pancreas, stomach and lung (PMCID: PMC2670638). Once the long chain fatty acids enter the enterocytes, bind to the FABP reversibly, for transport into the E.R. to reconstitute triacylglycerols (PMID: 20522896, PMID: 19280719).

21. transport of cholesterol into the cytosol
   cholesterol [endoplasmic reticulum] <=> cholesterol [cytoplasm]
   Evidence: PMID 11229876
   Note: newly synthesized cholesterol may either be incorporated into membrane or transported out of enterocytes.

22. Active transport
   (R)-carnitine [cytoplasm] <=> (R)-carnitine [endoplasmic reticulum]
   Evidence: PMID 10460205, 1296165, 16288981, 17466261, 2199597, 6219439, 6361812, 8353366

23. Facilitated diffusion
   (R)-carnitine [cytoplasm] + O-linoelaidylcarnitine [endoplasmic reticulum] <=> (R)-carnitine [endoplasmic reticulum] + O-linoelaidylcarnitine [cytoplasm]
   Evidence: PMID 14598172, 1735445, 18406340, 1988962, 2351134, 2355017, 6361812, 7892212, 8132483

24. Utilized transport
   (R)-carnitine [endoplasmic reticulum] + palmitate [cytoplasm] <=> (R)-carnitine [cytoplasm] + palmitate [endoplasmic reticulum]
   Evidence: PMID 17466261

25. Utilized transport
   (R)-carnitine [endoplasmic reticulum] + linoleate [cytoplasm] <=> (R)-carnitine [cytoplasm] + linoleate [endoplasmic reticulum]
   Evidence: PMID 17466261

26. Utilized transport
   (R)-carnitine [cytoplasm] + alpha-linolenate [endoplasmic reticulum] => (R)-carnitine [endoplasmic reticulum] + alpha-linolenate [cytoplasm]
   Evidence: PMID 17466261

Subsystem: Transport, endoplasmic reticular